A KEGG organism pathway
Organism: Cellulophaga lytica HI1 (Prokaryotes > Bacteria > Bacteroidota > Cellulophaga)
The steps and any description are KEGG's general ones. This genome's genes are matched to them by orthology.

[Reaction sequence 1]
Step 1: alpha-D-Glucose => alpha-D-Glucose 6-phosphate. Polyphosphate + alpha-D-Glucose <=> Polyphosphate + alpha-D-Glucose 6-phosphate (R02189, EC 2.7.1.63). Catalysed by polyphosphate glucokinase: IX49_11340.
Step 2: alpha-D-Glucose 6-phosphate <=> D-Fructose 6-phosphate (R13199, EC 5.3.1.9). Catalysed by glucose-6-phosphate isomerase: pgi (IX49_05270).
Step 3: D-Fructose 6-phosphate => D-Fructose 1,6-bisphosphate. ATP + D-Fructose 6-phosphate <=> ADP + D-Fructose 1,6-bisphosphate (R00756, EC 2.7.1.11). Catalysed by 6-phosphofructokinase 1: IX49_13055.
Step 4: D-Fructose 1,6-bisphosphate <=> Glycerone phosphate + D-Glyceraldehyde 3-phosphate (R01068, EC 4.1.2.13). Catalysed by fructose-bisphosphate aldolase, class II: IX49_02995.
Step 5: Glycerone phosphate <=> D-Glyceraldehyde 3-phosphate. D-Glyceraldehyde 3-phosphate <=> Glycerone phosphate (R01015, EC 5.3.1.1). Catalysed by triosephosphate isomerase (TIM): IX49_11615.
Step 6: D-Glyceraldehyde 3-phosphate <=> 3-Phospho-D-glyceroyl phosphate. D-Glyceraldehyde 3-phosphate + Orthophosphate + NAD+ <=> 3-Phospho-D-glyceroyl phosphate + NADH + H+ (R01061, EC 1.2.1.12). Catalysed by glyceraldehyde 3-phosphate dehydrogenase (phosphorylating): IX49_02690, IX49_13060, IX49_16750.
Step 7: 3-Phospho-D-glyceroyl phosphate <=> 3-Phospho-D-glycerate. ATP + 3-Phospho-D-glycerate <=> ADP + 3-Phospho-D-glyceroyl phosphate (R01512, EC 2.7.2.3). Catalysed by phosphoglycerate kinase: pgk (IX49_06600).
Step 8: 3-Phospho-D-glycerate <=> 2-Phospho-D-glycerate. 2-Phospho-D-glycerate <=> 3-Phospho-D-glycerate (R01518, EC 5.4.2.12). Catalysed by 2,3-bisphosphoglycerate-independent phosphoglycerate mutase: IX49_02835.
Step 9: 2-Phospho-D-glycerate <=> Phosphoenolpyruvate. 2-Phospho-D-glycerate <=> Phosphoenolpyruvate + H2O (R00658, EC 4.2.1.11). Catalysed by enolase 1/2/3: eno (IX49_10810).
Step 10: Phosphoenolpyruvate => Pyruvate. ATP + Pyruvate <=> ADP + Phosphoenolpyruvate (R00200, EC 2.7.1.40). Catalysed by pyruvate kinase: IX49_06170.

[Reaction sequence 2]
Step 1: Acetyl-CoA + Oxaloacetate <=> Citrate. Citrate + CoA <=> Acetyl-CoA + H2O + Oxaloacetate (R00351, EC 2.3.3.1). Catalysed by citrate synthase: gltA (IX49_10815).
Step 2: Citrate => Isocitrate. Citrate <=> cis-Aconitate + H2O (R01325, EC 4.2.1.3). Catalysed by aconitate hydratase: IX49_02040. Then: Isocitrate <=> cis-Aconitate + H2O (R01900, EC 4.2.1.3). Catalysed by aconitate hydratase: IX49_02040. Alternatively: Citrate <=> Isocitrate (R01324, EC 4.2.1.3). Catalysed by aconitate hydratase: IX49_02040.
Step 3: Isocitrate => 2-Oxoglutarate. Isocitrate + NADP+ <=> Oxalosuccinate + NADPH + H+ (R01899, EC 1.1.1.42). Catalysed by isocitrate dehydrogenase: IX49_16780. Then: Oxalosuccinate <=> 2-Oxoglutarate + CO2 (R00268, EC 1.1.1.42). Catalysed by isocitrate dehydrogenase: IX49_16780. Alternatively: Isocitrate + NADP+ <=> 2-Oxoglutarate + CO2 + NADPH + H+ (R00267, EC 1.1.1.42). Catalysed by isocitrate dehydrogenase: IX49_16780.
Step 4: 2-Oxoglutarate + Enzyme N6-(lipoyl)lysine => [Dihydrolipoyllysine-residue succinyltransferase] S-succinyldihydrolipoyllysine. 2-Oxoglutarate + Thiamin diphosphate <=> 3-Carboxy-1-hydroxypropyl-ThPP + CO2 (R00621, EC 1.2.4.2). Catalysed by 2-oxoglutarate dehydrogenase E1 component: IX49_08985. Then: 3-Carboxy-1-hydroxypropyl-ThPP + Enzyme N6-(lipoyl)lysine <=> [Dihydrolipoyllysine-residue succinyltransferase] S-succinyldihydrolipoyllysine + Thiamin diphosphate (R03316, EC 1.2.4.2). Catalysed by 2-oxoglutarate dehydrogenase E1 component: IX49_08985. Alternatively: 2-Oxoglutarate + Enzyme N6-(lipoyl)lysine <=> [Dihydrolipoyllysine-residue succinyltransferase] S-succinyldihydrolipoyllysine + CO2 (R01700, EC 1.2.4.2). Catalysed by 2-oxoglutarate dehydrogenase E1 component: IX49_08985.
Step 5: [Dihydrolipoyllysine-residue succinyltransferase] S-succinyldihydrolipoyllysine => Succinyl-CoA + Enzyme N6-(dihydrolipoyl)lysine. Succinyl-CoA + Enzyme N6-(dihydrolipoyl)lysine <=> CoA + [Dihydrolipoyllysine-residue succinyltransferase] S-succinyldihydrolipoyllysine (R02570, EC 2.3.1.61). Catalysed by 2-oxoglutarate dehydrogenase E2 component (dihydrolipoamide succinyltransferase): IX49_02145, IX49_08990.
Step 6: Enzyme N6-(dihydrolipoyl)lysine => Enzyme N6-(lipoyl)lysine. Enzyme N6-(dihydrolipoyl)lysine + NAD+ <=> Enzyme N6-(lipoyl)lysine + NADH + H+ (R07618, EC 1.8.1.4). Catalysed by dihydrolipoyl dehydrogenase: IX49_00635, IX49_15245.
Step 7: Succinyl-CoA <=> Succinate. ATP + Succinate + CoA <=> ADP + Orthophosphate + Succinyl-CoA (R00405, EC 6.2.1.5). Catalysed by succinyl-CoA synthetase alpha subunit: IX49_14940; succinyl-CoA synthetase beta subunit: sucC (IX49_00180).
Step 8: Succinate <=> Fumarate. Quinone + Succinate <=> Hydroquinone + Fumarate (R02164, EC 1.3.5.1). Catalysed by succinate dehydrogenase flavoprotein subunit: sdhA (IX49_06945); succinate dehydrogenase iron-sulfur subunit: IX49_06950; succinate dehydrogenase cytochrome b subunit: IX49_06940.
Step 9: Fumarate <=> (S)-Malate. (S)-Malate <=> Fumarate + H2O (R01082, EC 4.2.1.2). Catalysed by fumarate hydratase, class II: fumC (IX49_13635).
Step 10: (S)-Malate => Oxaloacetate. (S)-Malate + NAD+ <=> Oxaloacetate + NADH + H+ (R00342, EC 1.1.1.37). Catalysed by malate dehydrogenase: IX49_11450. Alternatively: (S)-Malate + Quinone <=> Oxaloacetate + Hydroquinone (R00361, EC 1.1.5.4). Catalysed by malate dehydrogenase (quinone): IX49_05370.

[Reaction sequence 3]
Step 1: D-Fructose 6-phosphate + D-Glyceraldehyde 3-phosphate <=> D-Erythrose 4-phosphate + D-Xylulose 5-phosphate (R01067, EC 2.2.1.1). Catalysed by transketolase: IX49_01680, IX49_01685.
Step 2: D-Erythrose 4-phosphate + D-Fructose 6-phosphate <=> Sedoheptulose 7-phosphate + D-Glyceraldehyde 3-phosphate. Sedoheptulose 7-phosphate + D-Glyceraldehyde 3-phosphate <=> D-Erythrose 4-phosphate + D-Fructose 6-phosphate (R08575, EC 2.2.1.2). Catalysed by transaldolase: IX49_13425.
Step 3: Sedoheptulose 7-phosphate + D-Glyceraldehyde 3-phosphate <=> D-Ribose 5-phosphate + D-Xylulose 5-phosphate (R01641, EC 2.2.1.1). Catalysed by transketolase: IX49_01680, IX49_01685.
Step 4: D-Xylulose 5-phosphate <=> D-Ribulose 5-phosphate. D-Ribulose 5-phosphate <=> D-Xylulose 5-phosphate (R01529, EC 5.1.3.1). Catalysed by ribulose-phosphate 3-epimerase: IX49_10085.
Step 5: D-Ribulose 5-phosphate <=> D-Ribose 5-phosphate. D-Ribose 5-phosphate <=> D-Ribulose 5-phosphate (R01056, EC 5.3.1.6). Catalysed by ribose 5-phosphate isomerase B: IX49_06445.

[Reaction sequence 4]
Step 1: Glycine + Lipoylprotein <=> [Protein]-S8-aminomethyldihydrolipoyllysine + CO2 (R03425, EC 1.4.4.2). Catalysed by glycine cleavage system P protein (glycine dehydrogenase): IX49_10350.
Step 2: [Protein]-S8-aminomethyldihydrolipoyllysine + Tetrahydrofolate <=> Dihydrolipoylprotein + 5,10-Methylenetetrahydrofolate + Ammonia (R04125, EC 2.1.2.10). Catalysed by glycine cleavage system T protein (aminomethyltransferase): IX49_01110.
Step 3: Dihydrolipoylprotein => Lipoylprotein. Dihydrolipoylprotein + NAD+ <=> Lipoylprotein + NADH + H+ (R03815, EC 1.8.1.4). Catalysed by dihydrolipoyl dehydrogenase: IX49_00635, IX49_15245.
Step 4: From the substrate of step 2: Glycine + Tetrahydrofolate => Ammonia + 5,10-Methylenetetrahydrofolate. Glycine + Tetrahydrofolate + NAD+ <=> 5,10-Methylenetetrahydrofolate + Ammonia + CO2 + NADH + H+ (R01221, EC 1.4.1.27). Catalysed by glycine cleavage system P protein (glycine dehydrogenase): IX49_10350; dihydrolipoyl dehydrogenase: IX49_00635, IX49_15245; glycine cleavage system T protein (aminomethyltransferase): IX49_01110; glycine cleavage system H protein: IX49_09285.

[Reaction sequence 5 (genes listed for only part of it)]
Step 1: CO2 + D-Ribulose 1,5-bisphosphate => 3-Phospho-D-glycerate. Reaction R00024. No gene is listed for this step.
Step 2: 3-Phospho-D-glycerate <=> 3-Phospho-D-glyceroyl phosphate. Reaction R01512 (pgk), as in step 7 of reaction sequence 1.
Step 3: 3-Phospho-D-glyceroyl phosphate <=> D-Glyceraldehyde 3-phosphate. Reaction R01061 (IX49_02690, IX49_13060, IX49_16750), as in step 6 of reaction sequence 1.
Step 4: D-Glyceraldehyde 3-phosphate <=> Glycerone phosphate. Reaction R01015 (IX49_11615), as in step 5 of reaction sequence 1.
Step 5: D-Glyceraldehyde 3-phosphate + Glycerone phosphate <=> D-Fructose 1,6-bisphosphate. Reaction R01068 (IX49_02995), as in step 4 of reaction sequence 1.
Step 6: D-Fructose 1,6-bisphosphate => D-Fructose 6-phosphate. D-Fructose 1,6-bisphosphate + H2O <=> D-Fructose 6-phosphate + Orthophosphate (R00762, EC 3.1.3.11). Catalysed by fructose-1,6-bisphosphatase I: IX49_08610.
Step 7: D-Fructose 6-phosphate + D-Glyceraldehyde 3-phosphate <=> D-Erythrose 4-phosphate + D-Xylulose 5-phosphate. Reaction R01067 (IX49_01680, IX49_01685), as in step 1 of reaction sequence 3.
Step 8: D-Erythrose 4-phosphate + Glycerone phosphate => Sedoheptulose 1,7-bisphosphate. Sedoheptulose 1,7-bisphosphate <=> Glycerone phosphate + D-Erythrose 4-phosphate (R01829, EC 4.1.2.13). Catalysed by fructose-bisphosphate aldolase, class II: IX49_02995.
Step 9: From the product of step 7: D-Erythrose 4-phosphate + D-Fructose 6-phosphate <=> Sedoheptulose 7-phosphate + D-Glyceraldehyde 3-phosphate. Reaction R08575 (IX49_13425), as in step 2 of reaction sequence 3.
Step 10: From the product of step 8: Sedoheptulose 1,7-bisphosphate => Sedoheptulose 7-phosphate. Reaction R01845. No gene is listed for this step.
Step 11: Sedoheptulose 7-phosphate + D-Glyceraldehyde 3-phosphate <=> D-Ribose 5-phosphate + D-Xylulose 5-phosphate. Reaction R01641 (IX49_01680, IX49_01685), as in step 3 of reaction sequence 3.
Step 12: D-Ribose 5-phosphate <=> D-Ribulose 5-phosphate. Reaction R01056 (IX49_06445), as in step 5 of reaction sequence 3.
Step 13: From the product of step 11: D-Xylulose 5-phosphate <=> D-Ribulose 5-phosphate. Reaction R01529 (IX49_10085), as in step 4 of reaction sequence 3.
Step 14: D-Ribulose 5-phosphate => D-Ribulose 1,5-bisphosphate. Reaction R01523. No gene is listed for this step.

[Reaction sequence 6 (genes listed for only part of it)]
Step 1: beta-D-Glucose 6-phosphate => D-Glucono-1,5-lactone 6-phosphate. Reaction R02736 or R10907. No gene is listed for this step.
Step 2: D-Glucono-1,5-lactone 6-phosphate => 6-Phospho-D-gluconate. D-Glucono-1,5-lactone 6-phosphate + H2O <=> 6-Phospho-D-gluconate (R02035, EC 3.1.1.31). Catalysed by 6-phosphogluconolactonase: IX49_10985.
Step 3: 6-Phospho-D-gluconate => D-Ribulose 5-phosphate. 6-Phospho-D-gluconate + NADP+ <=> D-Ribulose 5-phosphate + CO2 + NADPH + H+ (R01528, EC 1.1.1.44). Catalysed by 6-phosphogluconate dehydrogenase: IX49_04580. Alternatively: 6-Phospho-D-gluconate + NAD+ <=> D-Ribulose 5-phosphate + CO2 + NADH + H+ (R10221, EC 1.1.1.343). Catalysed by 6-phosphogluconate dehydrogenase: IX49_04580.
Step 4: D-Ribulose 5-phosphate <=> D-Xylulose 5-phosphate. Reaction R01529 (IX49_10085), as in step 4 of reaction sequence 3.
Step 5: From the product of step 3: D-Ribulose 5-phosphate <=> D-Ribose 5-phosphate. Reaction R01056 (IX49_06445), as in step 5 of reaction sequence 3.
Step 6: D-Ribose 5-phosphate + D-Xylulose 5-phosphate <=> Sedoheptulose 7-phosphate + D-Glyceraldehyde 3-phosphate. Reaction R01641 (IX49_01680, IX49_01685), as in step 3 of reaction sequence 3.
Step 7: Sedoheptulose 7-phosphate + D-Glyceraldehyde 3-phosphate <=> D-Erythrose 4-phosphate + D-Fructose 6-phosphate. Reaction R08575 (IX49_13425), as in step 2 of reaction sequence 3.
Step 8: D-Erythrose 4-phosphate + D-Xylulose 5-phosphate <=> D-Fructose 6-phosphate + D-Glyceraldehyde 3-phosphate. Reaction R01067 (IX49_01680, IX49_01685), as in step 1 of reaction sequence 3.
Step 9: D-Fructose 6-phosphate <=> alpha-D-Glucose 6-phosphate. Reaction R13199 (pgi), as in step 2 of reaction sequence 1.
Step 10: alpha-D-Glucose 6-phosphate <=> beta-D-Glucose 6-phosphate (R02739, EC 5.3.1.9). Catalysed by glucose-6-phosphate isomerase: pgi.

[Reaction sequence 7 (genes listed for only part of it)]
Step 1: D-Gluconic acid => 2-Dehydro-3-deoxy-D-gluconate. Reaction R01538. No gene is listed for this step.
Step 2: 2-Dehydro-3-deoxy-D-gluconate => 2-Dehydro-3-deoxy-6-phospho-D-gluconate. ATP + 2-Dehydro-3-deoxy-D-gluconate <=> ADP + 2-Dehydro-3-deoxy-6-phospho-D-gluconate (R01541, EC 2.7.1.45). Catalysed by 2-dehydro-3-deoxygluconokinase: IX49_11805.
Step 3: 2-Dehydro-3-deoxy-6-phospho-D-gluconate <=> D-Glyceraldehyde 3-phosphate + Pyruvate (R05605, EC 4.1.2.14). Catalysed by 2-dehydro-3-deoxyphosphogluconate aldolase / (4S)-4-hydroxy-2-oxoglutarate aldolase: IX49_08905, IX49_11810.
Step 4: D-Glyceraldehyde 3-phosphate <=> 3-Phospho-D-glyceroyl phosphate. Reaction R01061 (IX49_02690, IX49_13060, IX49_16750), as in step 6 of reaction sequence 1.
Step 5: 3-Phospho-D-glyceroyl phosphate <=> 3-Phospho-D-glycerate. Reaction R01512 (pgk), as in step 7 of reaction sequence 1.

[Reaction sequence 8]
Step 1: Propanoyl-CoA => (S)-Methylmalonyl-CoA. ATP + Propanoyl-CoA + HCO3- <=> ADP + Orthophosphate + (S)-Methylmalonyl-CoA (R01859, EC 6.4.1.3). Catalysed by propionyl-CoA carboxylase beta subunit: IX49_12120.
Step 2: (S)-Methylmalonyl-CoA => (R)-Methylmalonyl-CoA. (R)-Methylmalonyl-CoA <=> (S)-Methylmalonyl-CoA (R02765, EC 5.1.99.1). Catalysed by methylmalonyl-CoA/ethylmalonyl-CoA epimerase: IX49_06340.
Step 3: (R)-Methylmalonyl-CoA <=> Succinyl-CoA (R00833, EC 5.4.99.2). Catalysed by methylmalonyl-CoA mutase: IX49_00895, IX49_00900.

[Reaction sequence 9 (genes listed for only part of it)]
Step 1: 3-Phospho-D-glycerate => 3-Phosphonooxypyruvate. 3-Phospho-D-glycerate + NAD+ <=> 3-Phosphonooxypyruvate + NADH + H+ (R01513, EC 1.1.1.95). Catalysed by D-3-phosphoglycerate dehydrogenase / 2-oxoglutarate reductase: IX49_01300, IX49_08650, IX49_15075.
Step 2: 3-Phosphonooxypyruvate => O-Phospho-L-serine. O-Phospho-L-serine + 2-Oxoglutarate <=> 3-Phosphonooxypyruvate + L-Glutamate (R04173, EC 2.6.1.52). Catalysed by phosphoserine aminotransferase: IX49_15070.
Step 3: O-Phospho-L-serine => L-Serine. Reaction R00582. No gene is listed for this step.

[Further reactions]
Acetyl-CoA => Malonyl-CoA. ATP + Acetyl-CoA + HCO3- <=> ADP + Orthophosphate + Malonyl-CoA (R00742, EC 6.4.1.2). Catalysed by acetyl-CoA carboxylase, biotin carboxylase subunit: IX49_06225; acetyl-CoA carboxylase carboxyl transferase subunit alpha: IX49_11980; acetyl-CoA carboxylase carboxyl transferase subunit beta: IX49_03000; acetyl-CoA carboxylase biotin carboxyl carrier protein: IX49_06230.
Crotonoyl-CoA <=> (S)-3-Hydroxybutanoyl-CoA. (S)-3-Hydroxybutanoyl-CoA <=> Crotonoyl-CoA + H2O (R03026, EC 4.2.1.150). Catalysed by short-chain-enoyl-CoA hydratase: IX49_07945.
(S)-3-Hydroxybutanoyl-CoA <=> Acetoacetyl-CoA. (S)-3-Hydroxybutanoyl-CoA + NAD+ <=> Acetoacetyl-CoA + NADH + H+ (R01975, EC 1.1.1.35). Catalysed by 3-hydroxyacyl-CoA dehydrogenase: IX49_12780.
Acetoacetyl-CoA <=> Acetyl-CoA. 2 Acetyl-CoA <=> CoA + Acetoacetyl-CoA (R00238, EC 2.3.1.9). Catalysed by acetyl-CoA C-acetyltransferase: IX49_12100.
(2S)-Ethylmalonyl-CoA <=> (2R)-Ethylmalonyl-CoA (R09979, EC 5.1.99.1). Catalysed by methylmalonyl-CoA/ethylmalonyl-CoA epimerase: IX49_06340.
Pyruvate => Oxaloacetate. ATP + Pyruvate + HCO3- <=> ADP + Orthophosphate + Oxaloacetate (R00344, EC 6.4.1.1). Catalysed by pyruvate carboxylase: IX49_02530.
Hydrogen peroxide => Oxygen. 2 Hydrogen peroxide <=> Oxygen + 2 H2O (R00009, EC 1.11.1.6). Catalysed by catalase: IX49_15285.
Glycine => L-Serine. 5,10-Methylenetetrahydrofolate + Glycine + H2O <=> Tetrahydrofolate + L-Serine (R00945, EC 2.1.2.1). Catalysed by glycine hydroxymethyltransferase: glyA (IX49_13380).
Coenzyme M 7-mercaptoheptanoylthreonine-phosphate heterodisulfide => Coenzyme B + Coenzyme M. Coenzyme M 7-mercaptoheptanoylthreonine-phosphate heterodisulfide + Dihydromethanophenazine <=> Coenzyme B + Coenzyme M + Methanophenazine (R04540, EC 1.8.98.1). Catalysed by heterodisulfide reductase subunit D: IX49_13095.
Acetate => Acetyl-CoA. ATP + Acetate + CoA <=> AMP + Diphosphate + Acetyl-CoA (R00235, EC 6.2.1.1). Catalysed by acetyl-CoA synthetase: IX49_09435.
10-Formyltetrahydrofolate => 5,10-Methenyltetrahydrofolate. 5,10-Methenyltetrahydrofolate + H2O <=> 10-Formyltetrahydrofolate + H+ (R01655, EC 3.5.4.9). Catalysed by methylenetetrahydrofolate dehydrogenase (NADP+) / methenyltetrahydrofolate cyclohydrolase: IX49_10865.
5,10-Methenyltetrahydrofolate => 5,10-Methylenetetrahydrofolate. 5,10-Methylenetetrahydrofolate + NADP+ <=> 5,10-Methenyltetrahydrofolate + NADPH (R01220, EC 1.5.1.5). Catalysed by methylenetetrahydrofolate dehydrogenase (NADP+) / methenyltetrahydrofolate cyclohydrolase: IX49_10865.
5,10-Methylenetetrahydrofolate => 5-Methyltetrahydrofolate. 5-Methyltetrahydrofolate + NAD+ <=> 5,10-Methylenetetrahydrofolate + NADH + H+ (R07168, EC 1.5.1.54). Catalysed by methylenetetrahydrofolate reductase (NADH): IX49_09810.
Oxaloacetate => Phosphoenolpyruvate. ATP + Oxaloacetate <=> ADP + Phosphoenolpyruvate + CO2 (R00341, EC 4.1.1.49). Catalysed by phosphoenolpyruvate carboxykinase (ATP): IX49_04360.
(S)-Malate <=> Pyruvate + CO2. (S)-Malate + NADP+ <=> Pyruvate + CO2 + NADPH + H+ (R00216, EC 1.1.1.40). Catalysed by malate dehydrogenase (oxaloacetate-decarboxylating)(NADP+): IX49_09270.
L-Serine => O-Acetyl-L-serine. L-Serine + Acetyl-CoA <=> O-Acetyl-L-serine + CoA (R00586, EC 2.3.1.30). Catalysed by serine O-acetyltransferase: IX49_14840.
D-Ribose 5-phosphate <=> 5-Phospho-alpha-D-ribose 1-diphosphate. ATP + D-Ribose 5-phosphate <=> AMP + 5-Phospho-alpha-D-ribose 1-diphosphate (R01049, EC 2.7.6.1). Catalysed by ribose-phosphate pyrophosphokinase: IX49_08325, IX49_08735.
2-Oxoglutarate <=> L-Glutamate. L-Glutamate + NADP+ + H2O <=> 2-Oxoglutarate + Ammonia + NADPH + H+ (R00248, EC 1.4.1.3). Catalysed by glutamate dehydrogenase (NAD(P)+): IX49_05675.
Pyruvate => Acetyl-CoA. Pyruvate + CoA + NAD+ <=> Acetyl-CoA + CO2 + NADH + H+ (R00209, EC 1.2.1.104). Catalysed by pyruvate dehydrogenase E1 component subunit alpha: IX49_10285; pyruvate dehydrogenase E1 component subunit beta: IX49_09690; dihydrolipoyl dehydrogenase: IX49_00635, IX49_15245; pyruvate dehydrogenase E2 component (dihydrolipoyllysine-residue acetyltransferase): IX49_10290.
(S)-3-Hydroxybutanoyl-CoA <=> Acetoacetyl-CoA. (S)-3-Hydroxybutanoyl-CoA + NADP+ <=> Acetoacetyl-CoA + NADPH + H+ (R01976, EC 1.1.1.157). Catalysed by 3-hydroxybutyryl-CoA dehydrogenase: IX49_16575.
D-Glyceraldehyde 3-phosphate => 3-Phospho-D-glycerate. D-Glyceraldehyde 3-phosphate + NADP+ + H2O <=> 3-Phospho-D-glycerate + NADPH + H+ (R01058, EC 1.2.1.9). Catalysed by glyceraldehyde-3-phosphate dehydrogenase (NADP+): IX49_13850.
2-Oxoglutarate => Succinyl-CoA. 2-Oxoglutarate + CoA + NAD+ <=> Succinyl-CoA + CO2 + NADH + H+ (R08549, EC 1.2.1.105). Catalysed by 2-oxoglutarate dehydrogenase E1 component: IX49_08985; dihydrolipoyl dehydrogenase: IX49_00635, IX49_15245; 2-oxoglutarate dehydrogenase E2 component (dihydrolipoamide succinyltransferase): IX49_02145, IX49_08990.
alpha-D-Glucose 6-phosphate <=> beta-D-Fructose 6-phosphate (R02740, EC 5.3.1.9). Catalysed by glucose-6-phosphate isomerase: pgi.
L-Serine => Ammonia + Pyruvate. L-Serine <=> Pyruvate + Ammonia (R00220, EC 4.3.1.17, 4.3.1.19). Catalysed by L-serine dehydratase: IX49_13495; threonine dehydratase: IX49_13845.

The pathway described above: Carbon metabolism - Cellulophaga lytica HI1
KEGG pathway clh01200
Class: Pathway map

[Modules complete in this genome]
Citrate cycle, first carbon oxidation, oxaloacetate => 2-oxoglutarate (M00010)
Citrate cycle, second carbon oxidation, 2-oxoglutarate => oxaloacetate (M00011)
Glycolysis, core module involving three-carbon compounds (M00002)
PRPP biosynthesis, ribose-5P => PRPP (M00005)
Glycolysis (Embden-Meyerhof pathway), glucose => pyruvate (M00001)
Pentose phosphate pathway, non-oxidative phase, fructose-6P => ribose-5P (M00007)
Citrate cycle (TCA cycle, Krebs cycle) (M00009)
Glycine cleavage system (M00621)
Pyruvate oxidation, pyruvate => acetyl-CoA (M00307)
